Dipeptidases in Saccharomyces cerevisiae S288C
Subsystem of The Consensus Genome-Scale Metabolic Model of Yeast (hongzhonglu/digital_cell_course), a genome-scale metabolic model of Saccharomyces cerevisiae S288C. It holds 10 reactions and 2 genes.

reaction | equation | compartment | EC | gene rule | PMID
Methionine aminopeptidase 2 (MAP 2) (MetAP 2) (EC 3.4.11.18) (Peptidase M) | H2O + Met-Ala <-> L-methionine + L-alanine | vacuole | 3.4.11.18 | MAP2 [YBL091C] or MAP1 [YLR244C] | -
dipeptidase | H2O + Gly-Met -> L-methionine + L-glycine | vacuole | 3.4.13.18 | - | -
dipeptidase | H2O + Ala-Asp -> L-aspartate + L-alanine | vacuole | 3.4.13.18 | - | -
L-alanyl-gamma-L-glutamate peptidase | H2O + Ala-Glu -> L-glutamate + L-alanine | vacuole | 3.4.13.18 | - | -
cytosol nonspecific dipeptidase | H2O + Ala-Gln -> L-glutamine + L-alanine | vacuole | 3.4.13.18 | - | -
Cytosol non-specific dipeptidase | H2O + Ala-His -> L-histidine + L-alanine | vacuole | 3.4.13.18 | - | -
Cytosol non-specific dipeptidase | H2O + Ala-Thr -> L-alanine + L-threonine | vacuole | 3.4.13.18 | - | -
Cytosol non-specific dipeptidase | H2O + Gly-Asn -> L-asparagine + L-glycine | vacuole | 3.4.13.18 | - | -
Cytosol non-specific dipeptidase | H2O + Gly-Gln -> L-glutamine + L-glycine | vacuole | 3.4.13.18 | - | -
cytosol nonspecific dipeptidase | H2O + Gly-Glu -> L-glutamate + L-glycine | vacuole | 3.4.13.18 | - | -

Genes: MAP2, MAP1